Pathway: Cationic antimicrobial peptide (CAMP) resistance - Bifidobacterium dentium JCM 1195 = DSM 20436
KEGG pathway bdn01503
Organism: Bifidobacterium dentium JCM 1195 = DSM 20436 (Prokaryotes > Bacteria > Actinomycetota > Bifidobacterium)
Projected from a reference pathway through KEGG orthologs, so not all of it need apply to this organism.
Class: Human Diseases > Drug resistance: antimicrobial

## Genes
* BBDE_1331: peptidyl-prolyl cis-trans isomerase [K03767; EC 5.2.1.8]
* BBDE_0807: conserved hypothetical protein [K14205; EC 2.3.2.3]
